One subsystem of 33959.508 (emmamglass/ProbioticsAndWomensHealth), a genome-scale metabolic model of Lactobacillus johnsonii: 8 reactions and 12 genes.
The model file names no subsystems; reactions are grouped by the subsystem or pathway that their identifiers have in BiGG, VMH, KEGG or MetaCyc, so a group may be only a fragment of its pathway.
Identifiers like pth:PTH_0951 are KEGG genes, often of other species, which seem to stand in for this genome's matching genes.

- S-Adenosyl-L-methionine + Cobalt-precorrin 5B ⇌ S-Adenosyl-homocysteine + Cobalt-precorrin 6 + H+ in the cytosol. S-Adenosyl-L-Methionine:Cobalt-Precorrin-5B (C1)-Methyltransferase (EC 2.1.1.195), encoded by pth:PTH_0951 or fpa:FPR_29210 or fpra:CG447_11805 or fpr:FP2_02770.
- Precorrin 3B + S-Adenosyl-L-methionine ⇌ Precorrin 4 + S-Adenosyl-homocysteine + 2 H+ in the cytosol. S-Adenosyl-L-methionine:precorrin-3B C17-methyltransferase (EC 2.1.1.131), encoded by fgo:C4N16_00305.
- Cobalt-precorrin 3 + S-Adenosyl-L-methionine ⇌ Cobalt-precorrin 4 + S-Adenosyl-homocysteine + H+ in the cytosol. precorrin-3B C17-methyltransferase (EC 2.1.1.131), encoded by fgo:C4N16_00305.
- O2 + 4 Fe2+ + 4 H+ ⇌ 4 fe3 + 2 H2O in the cytosol. Ferroxidase, Iron Ii:Oxygen Oxidoreductase (EC 1.16.3.1), encoded by psh:Psest_0735.
- Dimethylbenzimidazole + Nicotinate ribonucleotide ⇌ H+ + Niacin + alpha-Ribazole 5'-phosphate in the cytosol. CobT (EC 2.4.2.21), encoded by bpl:BURPS1106A_1037.
- alpha-Ribazole 5'-phosphate + H2O → alpha-Ribazole + Phosphate in the cytosol. alpha-ribazole 5-phosphate phosphatase (EC 3.1.3.73), encoded by ccl:Clocl_2882 or hpk:Hprae_1538 or thep:DYI95_010310.
- Adenosyl cobyrinate diamide + 4 H2O + 4 ATP + 4 L-Glutamine ⇌ Adenosylcobyric acid + 4 ADP + 4 Phosphate + 4 L-Glutamate + 4 H+ in the cytosol. adenosylcobyric acid synthase (glutamine-hydrolysing) (EC 6.3.5.10), encoded by abut:Ami103574_09180.
- Co2+ + Sirohydrochlorin ⇌ Cobalt-precorrin 2 + 2 H+ in the cytosol. Anaerobic Cobalt Chelatase (EC 4.99.1.3), encoded by kal:KALB_1452.

Genes: pth:PTH_0951, fpa:FPR_29210, fpra:CG447_11805, fpr:FP2_02770, psh:Psest_0735, ccl:Clocl_2882, hpk:Hprae_1538, thep:DYI95_010310, fgo:C4N16_00305, bpl:BURPS1106A_1037, abut:Ami103574_09180, kal:KALB_1452

Subsystem: Porphyrin and chlorophyll metabolism